AGORA2 Helicobacter pylori Hp M1: O-glycan degradation
Organism: Helicobacter pylori Hp M1
4 reactions and 1 gene.
Reactions are grouped by the subsystem they have in other AGORA2 strains.

1. GD1b synthase (GD1BS)
   CMP-N-acetyl-beta-neuraminate(2-) + ganglioside GM1 <=> CMP + GD1b + H+  (cytoplasm)
   Genes: HPHPM1_RS08140

2. GD2 synthase (GD2S)
   N-Acetyl-D-galactosaminyl-1,4-beta-N-acetylneuraminyl-2,3-alpha-D- galactosyl-1,4-beta-D-glucosylceramide + CMP-N-acetyl-beta-neuraminate(2-) <=> CMP + GD2 + H+  (cytoplasm)
   Genes: HPHPM1_RS08140

3. GQ1 synthase (GQ1S)
   CMP-N-acetyl-beta-neuraminate(2-) + GT1a <=> CMP + GQ1 + H+  (cytoplasm)
   Genes: HPHPM1_RS08140

4. GT1b synthase (GT1BS)
   CMP-N-acetyl-beta-neuraminate(2-) + N-acetylneuraminosyl-D-galactosyl-N-acetyl-D-galactosaminyl-(N-acetylneuraminosyl)-D-galactosyl-D-glucosylceramide dianion <=> CMP + GT1b + H+  (cytoplasm)
   Genes: HPHPM1_RS08140